Reactions with no subsystem in Borrelia afzelii (strain PKo)
Subsystem of Path2Models BMID000000141021, a genome-scale metabolic model of Borrelia afzelii (strain PKo). It holds 1 reaction.

- glycine + L-tyrosine zwitterion + L-aspartate(1-) + L-lysinium(1+) + L-threonine zwitterion + L-isoleucine zwitterion + L-leucine zwitterion + L-valine zwitterion + L-argininium(1+) + L-asparagine zwitterion + glutamate(1-) + L-glutamine zwitterion + L-proline + L-histidine zwitterion + L-alanine zwitterion + L-serine + L-cysteine zwitterion + L-methionine zwitterion + L-phenylalanine + L-tryptophan zwitterion + AMP + GMP(3-) + CMP + UMP(2-) + dAMP + dGMP(2-) + dCMP(2-) + dTMP + glycogen + ATP => ADP + phosphate + biomass in the biomass. BIOMASS_REACTION, no gene assigned.